Cardiolipin Biosynthesis CL(14:0/15:0/18:1(11Z)/20:0) (SMP0096481, PW097504)

Organism: Drosophila melanogaster
Category: Metabolite Pathway / Metabolic

Summary
Cardiolipin (CL) is an important component of the inner mitochondrial membrane where it constitutes about 20% of the total lipid composition. It is essential for the optimal function of numerous enzymes that are involved in mitochondrial energy metabolism (Wikipedia). Cardiolipin biosynthesis occurs mainly in the mitochondria, but there also exists an alternative synthesis route for CDP-diacylglycerol that takes place in the endoplasmic reticulum. This second route may supplement this pathway. All membrane-localized enzymes are coloured dark green in the image. First, dihydroxyacetone phosphate (or glycerone phosphate) from glycolysis is used by the cytosolic enzyme glycerol-3-phosphate dehydrogenase [NAD(+)] to synthesize sn-glycerol 3-phosphate. Second, the mitochondrial outer membrane enzyme glycerol-3-phosphate acyltransferase esterifies an acyl-group to the sn-1 position of sn-glycerol 3-phosphate to form 1-acyl-sn-glycerol 3-phosphate (lysophosphatidic acid or LPA). Third, the enzyme 1-acyl-sn-glycerol-3-phosphate acyltransferase converts LPA into phosphatidic acid (PA or 1,2-diacyl-sn-glycerol 3-phosphate) by esterifying an acyl-group to the sn-2 position of the glycerol backbone. PA is then transferred to the inner mitochondrial membrane to continue cardiolipin synthesis. Fourth, magnesium-dependent phosphatidate cytidylyltransferase catalyzes the conversion of PA into CDP-diacylglycerol. Fifth, CDP-diacylglycerol--glycerol-3-phosphate 3-phosphatidyltransferase synthesizes phosphatidylglycerophosphate (PGP). Sixth, phosphatidylglycerophosphatase and protein-tyrosine phosphatase dephosphorylates PGP to form phosphatidylglycerol (PG). Last, cardiolipin synthase catalyzes the synthesis of cardiolipin by transferring a phosphatidyl group from a second CDP-diacylglycerol to PG. It requires a divalent metal cation cofactor.

Steps
1. NADH + Dihydroxyacetone phosphate + Hydrogen Ion => NAD + Glycerol 3-phosphate; catalysed by Glycerol-3-phosphate dehydrogenase [NAD(+)], cytoplasmic (Gpdh)
2. Tetradecanoyl-CoA + Glycerol 3-phosphate => Coenzyme A + LPA(14:0/0:0); catalysed by BcDNA.GH07066 (mino)
3. Pentadecanoyl-CoA + LPA(14:0/0:0) => Coenzyme A + PA(14:0/15:0); catalysed by 1-acyl-sn-glycerol-3-phosphate acyltransferase (Agpat1)
4. Transport: PA(14:0/15:0) [Mitochondrial Outer Membrane] => PA(14:0/15:0) [Mitochondrial Inner Membrane]
5. Cytidine triphosphate + PA(14:0/15:0) => CDP-DG(14:0/15:0) + Pyrophosphate; catalysed by Phosphatidate cytidylyltransferase (CdsA-RA); EC 2.7.7.41
6. CDP-DG(14:0/15:0) + Glycerol 3-phosphate => Cytidine monophosphate + PGP(14:0/15:0); catalysed by CDP-diacylglycerol--glycerol-3-phosphate 3-phosphatidyltransferase (PL D); EC 2.7.8.5
7. Water + PGP(14:0/15:0) => PG(14:0/15:0) + Phosphate; catalysed by Phosphatidylglycerophosphatase and protein-tyrosine phosphatase 1 (PTPMT1)
8. PG(14:0/15:0) + CDP-DG(18:1(11Z)/20:0) => Cytidine monophosphate + CL(14:0/15:0/18:1(11Z)/20:0); catalysed by Probable cardiolipin synthase (CMP-forming) (CLS)

Linked pathways
Glycolysis via Dihydroxyacetone phosphate

Proteins
Phosphatidate cytidylyltransferase (CdsA-RA, B6IDT4); BcDNA.GH07066 (mino, Q9Y137); 1-acyl-sn-glycerol-3-phosphate acyltransferase (Agpat1, Q9VYJ4); Glycerol-3-phosphate dehydrogenase [NAD(+)], cytoplasmic (Gpdh, Q9VML0); CDP-diacylglycerol--glycerol-3-phosphate 3-phosphatidyltransferase (PL D, Q9VE36); Phosphatidylglycerophosphatase and protein-tyrosine phosphatase 1 (PTPMT1, Q9VCI6); Probable cardiolipin synthase (CMP-forming) (CLS, Q9VBN4)

Metabolites
CDP-DG(14:0/15:0); CDP-DG(18:1(11Z)/20:0); CL(14:0/15:0/18:1(11Z)/20:0); Coenzyme A; Cytidine monophosphate; Cytidine triphosphate; Dihydroxyacetone phosphate; Glycerol 3-phosphate; Hydrogen Ion; LPA(14:0/0:0); NAD; NADH; PA(14:0/15:0); PG(14:0/15:0); PGP(14:0/15:0); Pentadecanoyl-CoA; Phosphate; Pyrophosphate; Tetradecanoyl-CoA; Water

References
PMID 21676256, PMID 22409430, PMID 21985965, PMID 10731132, PMID 12537568, PMID 12537572